Estrogen metabolism in Homo sapiens (part 4 of 4)
Subsystem of ecModel_batch (SysBioChalmers/EnzymeConstrained_humanModels), a genome-scale metabolic model of Homo sapiens. It holds 803 reactions and 31 genes.

604. (No12)
   2.8935e-08 prot_Q9Y2Q3 [extracellular] + pmet_HMR_2074 [endoplasmic reticulum] → estrone-2,3-quinone [endoplasmic reticulum] + GSH [endoplasmic reticulum]
   Genes: GSTK1

605. (No13)
   2.8935e-08 prot_P28161 [extracellular] + pmet_HMR_2074 [endoplasmic reticulum] → estrone-2,3-quinone [endoplasmic reticulum] + GSH [endoplasmic reticulum]
   Genes: GSTM2

606. (reversible) (No2)
   2.0276e-07 prot_P09211 [extracellular] + pmet_HMR_2074_REV [endoplasmic reticulum] → 2-hydroxyestrone-4-S-glutathione [endoplasmic reticulum]
   Genes: GSTP1

607. (reversible) (No3)
   2.0276e-07 prot_Q99735 [extracellular] + pmet_HMR_2074_REV [endoplasmic reticulum] → 2-hydroxyestrone-4-S-glutathione [endoplasmic reticulum]
   Genes: MGST2

608. (reversible) (No4)
   2.0276e-07 prot_O43708 [extracellular] + pmet_HMR_2074_REV [endoplasmic reticulum] → 2-hydroxyestrone-4-S-glutathione [endoplasmic reticulum]
   Genes: GSTZ1

609. (reversible) (No5)
   2.0276e-07 prot_P0CG30 [extracellular] + pmet_HMR_2074_REV [endoplasmic reticulum] → 2-hydroxyestrone-4-S-glutathione [endoplasmic reticulum]
   Genes: GSTT2B

610. (reversible) (No6)
   2.0276e-07 prot_P09488 [extracellular] + pmet_HMR_2074_REV [endoplasmic reticulum] → 2-hydroxyestrone-4-S-glutathione [endoplasmic reticulum]
   Genes: GSTM1

611. (reversible) (No7)
   2.0276e-07 prot_P21266 [extracellular] + pmet_HMR_2074_REV [endoplasmic reticulum] → 2-hydroxyestrone-4-S-glutathione [endoplasmic reticulum]
   Genes: GSTM3

612. (reversible) (No8)
   2.0276e-07 prot_O14880 [extracellular] + pmet_HMR_2074_REV [endoplasmic reticulum] → 2-hydroxyestrone-4-S-glutathione [endoplasmic reticulum]
   Genes: MGST3

613. (reversible) (No9)
   2.0276e-07 prot_P78417 [extracellular] + pmet_HMR_2074_REV [endoplasmic reticulum] → 2-hydroxyestrone-4-S-glutathione [endoplasmic reticulum]
   Genes: GSTO1

614. (reversible) (No10)
   2.0276e-07 prot_Q03013 [extracellular] + pmet_HMR_2074_REV [endoplasmic reticulum] → 2-hydroxyestrone-4-S-glutathione [endoplasmic reticulum]
   Genes: GSTM4

615. (reversible) (No11)
   2.0276e-07 prot_O15217 [extracellular] + pmet_HMR_2074_REV [endoplasmic reticulum] → 2-hydroxyestrone-4-S-glutathione [endoplasmic reticulum]
   Genes: GSTA4

616. (reversible) (No12)
   2.0276e-07 prot_Q9Y2Q3 [extracellular] + pmet_HMR_2074_REV [endoplasmic reticulum] → 2-hydroxyestrone-4-S-glutathione [endoplasmic reticulum]
   Genes: GSTK1

617. (reversible) (No13)
   2.0276e-07 prot_P28161 [extracellular] + pmet_HMR_2074_REV [endoplasmic reticulum] → 2-hydroxyestrone-4-S-glutathione [endoplasmic reticulum]
   Genes: GSTM2

618. (No2)
   2.8935e-08 prot_P09211 [extracellular] + pmet_HMR_2070 [endoplasmic reticulum] → estrone-2,3-quinone [endoplasmic reticulum] + GSH [endoplasmic reticulum]
   Genes: GSTP1

619. (No3)
   2.8935e-08 prot_Q99735 [extracellular] + pmet_HMR_2070 [endoplasmic reticulum] → estrone-2,3-quinone [endoplasmic reticulum] + GSH [endoplasmic reticulum]
   Genes: MGST2

620. (No4)
   2.8935e-08 prot_O43708 [extracellular] + pmet_HMR_2070 [endoplasmic reticulum] → estrone-2,3-quinone [endoplasmic reticulum] + GSH [endoplasmic reticulum]
   Genes: GSTZ1

621. (No5)
   2.8935e-08 prot_P0CG30 [extracellular] + pmet_HMR_2070 [endoplasmic reticulum] → estrone-2,3-quinone [endoplasmic reticulum] + GSH [endoplasmic reticulum]
   Genes: GSTT2B

622. (No6)
   2.8935e-08 prot_P09488 [extracellular] + pmet_HMR_2070 [endoplasmic reticulum] → estrone-2,3-quinone [endoplasmic reticulum] + GSH [endoplasmic reticulum]
   Genes: GSTM1

623. (No7)
   2.8935e-08 prot_P21266 [extracellular] + pmet_HMR_2070 [endoplasmic reticulum] → estrone-2,3-quinone [endoplasmic reticulum] + GSH [endoplasmic reticulum]
   Genes: GSTM3

624. (No8)
   2.8935e-08 prot_O14880 [extracellular] + pmet_HMR_2070 [endoplasmic reticulum] → estrone-2,3-quinone [endoplasmic reticulum] + GSH [endoplasmic reticulum]
   Genes: MGST3

625. (No9)
   2.8935e-08 prot_P78417 [extracellular] + pmet_HMR_2070 [endoplasmic reticulum] → estrone-2,3-quinone [endoplasmic reticulum] + GSH [endoplasmic reticulum]
   Genes: GSTO1

626. (No10)
   2.8935e-08 prot_Q03013 [extracellular] + pmet_HMR_2070 [endoplasmic reticulum] → estrone-2,3-quinone [endoplasmic reticulum] + GSH [endoplasmic reticulum]
   Genes: GSTM4

627. (No11)
   2.8935e-08 prot_O15217 [extracellular] + pmet_HMR_2070 [endoplasmic reticulum] → estrone-2,3-quinone [endoplasmic reticulum] + GSH [endoplasmic reticulum]
   Genes: GSTA4

628. (No12)
   2.8935e-08 prot_Q9Y2Q3 [extracellular] + pmet_HMR_2070 [endoplasmic reticulum] → estrone-2,3-quinone [endoplasmic reticulum] + GSH [endoplasmic reticulum]
   Genes: GSTK1

629. (No13)
   2.8935e-08 prot_P28161 [extracellular] + pmet_HMR_2070 [endoplasmic reticulum] → estrone-2,3-quinone [endoplasmic reticulum] + GSH [endoplasmic reticulum]
   Genes: GSTM2

630. (arm)
   2-hydroxyestrone-1-S-glutathione → pmet_HMR_2071  (peroxisome)
   Genes: MGST1 or GSTP1 or MGST2 or GSTZ1 or GSTT2B or GSTM1 or GSTM3 or MGST3 or GSTO1 or GSTM4 or GSTA4 or GSTK1 or GSTM2

631. (No1)
   2.8935e-08 prot_P10620 [extracellular] + pmet_HMR_2071 [peroxisome] → estrone-2,3-quinone [peroxisome] + GSH [peroxisome]
   Genes: MGST1

632. (reversible) (arm)
   estrone-2,3-quinone + GSH → pmet_HMR_2071_REV  (peroxisome)
   Genes: MGST1 or GSTP1 or MGST2 or GSTZ1 or GSTT2B or GSTM1 or GSTM3 or MGST3 or GSTO1 or GSTM4 or GSTA4 or GSTK1 or GSTM2

633. (reversible) (No1)
   2.0276e-07 prot_P10620 [extracellular] + pmet_HMR_2071_REV [peroxisome] → 2-hydroxyestrone-1-S-glutathione [peroxisome]
   Genes: MGST1

634. (reversible) (No2)
   2.0276e-07 prot_P09211 [extracellular] + pmet_HMR_2071_REV [peroxisome] → 2-hydroxyestrone-1-S-glutathione [peroxisome]
   Genes: GSTP1

635. (reversible) (No3)
   2.0276e-07 prot_Q99735 [extracellular] + pmet_HMR_2071_REV [peroxisome] → 2-hydroxyestrone-1-S-glutathione [peroxisome]
   Genes: MGST2

636. (reversible) (No4)
   2.0276e-07 prot_O43708 [extracellular] + pmet_HMR_2071_REV [peroxisome] → 2-hydroxyestrone-1-S-glutathione [peroxisome]
   Genes: GSTZ1

637. (reversible) (No5)
   2.0276e-07 prot_P0CG30 [extracellular] + pmet_HMR_2071_REV [peroxisome] → 2-hydroxyestrone-1-S-glutathione [peroxisome]
   Genes: GSTT2B

638. (reversible) (No6)
   2.0276e-07 prot_P09488 [extracellular] + pmet_HMR_2071_REV [peroxisome] → 2-hydroxyestrone-1-S-glutathione [peroxisome]
   Genes: GSTM1

639. (reversible) (No7)
   2.0276e-07 prot_P21266 [extracellular] + pmet_HMR_2071_REV [peroxisome] → 2-hydroxyestrone-1-S-glutathione [peroxisome]
   Genes: GSTM3

640. (reversible) (No8)
   2.0276e-07 prot_O14880 [extracellular] + pmet_HMR_2071_REV [peroxisome] → 2-hydroxyestrone-1-S-glutathione [peroxisome]
   Genes: MGST3

641. (reversible) (No9)
   2.0276e-07 prot_P78417 [extracellular] + pmet_HMR_2071_REV [peroxisome] → 2-hydroxyestrone-1-S-glutathione [peroxisome]
   Genes: GSTO1

642. (reversible) (No10)
   2.0276e-07 prot_Q03013 [extracellular] + pmet_HMR_2071_REV [peroxisome] → 2-hydroxyestrone-1-S-glutathione [peroxisome]
   Genes: GSTM4

643. (reversible) (No11)
   2.0276e-07 prot_O15217 [extracellular] + pmet_HMR_2071_REV [peroxisome] → 2-hydroxyestrone-1-S-glutathione [peroxisome]
   Genes: GSTA4

644. (reversible) (No12)
   2.0276e-07 prot_Q9Y2Q3 [extracellular] + pmet_HMR_2071_REV [peroxisome] → 2-hydroxyestrone-1-S-glutathione [peroxisome]
   Genes: GSTK1

645. (reversible) (No13)
   2.0276e-07 prot_P28161 [extracellular] + pmet_HMR_2071_REV [peroxisome] → 2-hydroxyestrone-1-S-glutathione [peroxisome]
   Genes: GSTM2

646. (reversible) (arm)
   estrone-2,3-quinone + GSH → pmet_HMR_2075_REV  (peroxisome)
   Genes: MGST1 or GSTP1 or MGST2 or GSTZ1 or GSTT2B or GSTM1 or GSTM3 or MGST3 or GSTO1 or GSTM4 or GSTA4 or GSTK1 or GSTM2

647. (reversible) (No1)
   2.0276e-07 prot_P10620 [extracellular] + pmet_HMR_2075_REV [peroxisome] → 2-hydroxyestrone-4-S-glutathione [peroxisome]
   Genes: MGST1

648. (arm)
   2-hydroxyestrone-4-S-glutathione → pmet_HMR_2075  (peroxisome)
   Genes: MGST1 or GSTP1 or MGST2 or GSTZ1 or GSTT2B or GSTM1 or GSTM3 or MGST3 or GSTO1 or GSTM4 or GSTA4 or GSTK1 or GSTM2

649. (No1)
   2.8935e-08 prot_P10620 [extracellular] + pmet_HMR_2075 [peroxisome] → estrone-2,3-quinone [peroxisome] + GSH [peroxisome]
   Genes: MGST1

650. (arm)
   17beta-estradiol-3,4-quinone + GSH → pmet_HMR_2098  (peroxisome)
   Genes: MGST1 or GSTP1 or MGST2 or GSTZ1 or GSTT2B or GSTM1 or GSTM3 or MGST3 or GSTO1 or GSTM4 or GSTA4 or GSTK1 or GSTM2

651. (No1)
   2.0276e-07 prot_P10620 [extracellular] + pmet_HMR_2098 [peroxisome] → 4-hydroxy-17beta-estradiol-2-S-glutathione [peroxisome]
   Genes: MGST1

652. (reversible) (arm)
   4-hydroxy-17beta-estradiol-2-S-glutathione → pmet_HMR_2098_REV  (peroxisome)
   Genes: MGST1 or GSTP1 or MGST2 or GSTZ1 or GSTT2B or GSTM1 or GSTM3 or MGST3 or GSTO1 or GSTM4 or GSTA4 or GSTK1 or GSTM2

653. (reversible) (No1)
   2.8935e-08 prot_P10620 [extracellular] + pmet_HMR_2098_REV [peroxisome] → 17beta-estradiol-3,4-quinone [peroxisome] + GSH [peroxisome]
   Genes: MGST1

654. (arm)
   17beta-estradiol-2,3-quinone + GSH → pmet_HMR_2109  (peroxisome)
   Genes: MGST1 or GSTP1 or MGST2 or GSTZ1 or GSTT2B or GSTM1 or GSTM3 or MGST3 or GSTO1 or GSTM4 or GSTA4 or GSTK1 or GSTM2

655. (No1)
   2.0276e-07 prot_P10620 [extracellular] + pmet_HMR_2109 [peroxisome] → 2-hydroxy-17beta-estradiol-4-S-glutathione [peroxisome]
   Genes: MGST1

656. (reversible) (arm)
   2-hydroxy-17beta-estradiol-4-S-glutathione → pmet_HMR_2109_REV  (peroxisome)
   Genes: MGST1 or GSTP1 or MGST2 or GSTZ1 or GSTT2B or GSTM1 or GSTM3 or MGST3 or GSTO1 or GSTM4 or GSTA4 or GSTK1 or GSTM2

657. (reversible) (No1)
   2.8935e-08 prot_P10620 [extracellular] + pmet_HMR_2109_REV [peroxisome] → 17beta-estradiol-2,3-quinone [peroxisome] + GSH [peroxisome]
   Genes: MGST1

658. (arm)
   17beta-estradiol-2,3-quinone + GSH → pmet_HMR_2113  (peroxisome)
   Genes: MGST1 or GSTP1 or MGST2 or GSTZ1 or GSTT2B or GSTM1 or GSTM3 or MGST3 or GSTO1 or GSTM4 or GSTA4 or GSTK1 or GSTM2

659. (No1)
   2.0276e-07 prot_P10620 [extracellular] + pmet_HMR_2113 [peroxisome] → 2-hydroxy-17beta-estradiol-1-S-glutathione [peroxisome]
   Genes: MGST1

660. (reversible) (arm)
   2-hydroxy-17beta-estradiol-1-S-glutathione → pmet_HMR_2113_REV  (peroxisome)
   Genes: MGST1 or GSTP1 or MGST2 or GSTZ1 or GSTT2B or GSTM1 or GSTM3 or MGST3 or GSTO1 or GSTM4 or GSTA4 or GSTK1 or GSTM2

661. (reversible) (No1)
   2.8935e-08 prot_P10620 [extracellular] + pmet_HMR_2113_REV [peroxisome] → 17beta-estradiol-2,3-quinone [peroxisome] + GSH [peroxisome]
   Genes: MGST1

662. (reversible) (arm)
   estrone-3,4-quinone + GSH → pmet_HMR_2086_REV  (peroxisome)
   Genes: MGST1 or GSTP1 or MGST2 or GSTZ1 or GSTT2B or GSTM1 or GSTM3 or MGST3 or GSTO1 or GSTM4 or GSTA4 or GSTK1 or GSTM2

663. (reversible) (No1)
   2.0276e-07 prot_P10620 [extracellular] + pmet_HMR_2086_REV [peroxisome] → 4-hydroxyestrone-2-S-glutathione [peroxisome]
   Genes: MGST1

664. (arm)
   4-hydroxyestrone-2-S-glutathione → pmet_HMR_2086  (peroxisome)
   Genes: MGST1 or GSTP1 or MGST2 or GSTZ1 or GSTT2B or GSTM1 or GSTM3 or MGST3 or GSTO1 or GSTM4 or GSTA4 or GSTK1 or GSTM2

665. (No1)
   2.8935e-08 prot_P10620 [extracellular] + pmet_HMR_2086 [peroxisome] → estrone-3,4-quinone [peroxisome] + GSH [peroxisome]
   Genes: MGST1

666. (No2)
   2.8935e-08 prot_P09211 [extracellular] + pmet_HMR_2086 [peroxisome] → estrone-3,4-quinone [peroxisome] + GSH [peroxisome]
   Genes: GSTP1

667. (No3)
   2.8935e-08 prot_Q99735 [extracellular] + pmet_HMR_2086 [peroxisome] → estrone-3,4-quinone [peroxisome] + GSH [peroxisome]
   Genes: MGST2

668. (No4)
   2.8935e-08 prot_O43708 [extracellular] + pmet_HMR_2086 [peroxisome] → estrone-3,4-quinone [peroxisome] + GSH [peroxisome]
   Genes: GSTZ1

669. (No5)
   2.8935e-08 prot_P0CG30 [extracellular] + pmet_HMR_2086 [peroxisome] → estrone-3,4-quinone [peroxisome] + GSH [peroxisome]
   Genes: GSTT2B

670. (No6)
   2.8935e-08 prot_P09488 [extracellular] + pmet_HMR_2086 [peroxisome] → estrone-3,4-quinone [peroxisome] + GSH [peroxisome]
   Genes: GSTM1

671. (No7)
   2.8935e-08 prot_P21266 [extracellular] + pmet_HMR_2086 [peroxisome] → estrone-3,4-quinone [peroxisome] + GSH [peroxisome]
   Genes: GSTM3

672. (No8)
   2.8935e-08 prot_O14880 [extracellular] + pmet_HMR_2086 [peroxisome] → estrone-3,4-quinone [peroxisome] + GSH [peroxisome]
   Genes: MGST3

673. (No9)
   2.8935e-08 prot_P78417 [extracellular] + pmet_HMR_2086 [peroxisome] → estrone-3,4-quinone [peroxisome] + GSH [peroxisome]
   Genes: GSTO1

674. (No10)
   2.8935e-08 prot_Q03013 [extracellular] + pmet_HMR_2086 [peroxisome] → estrone-3,4-quinone [peroxisome] + GSH [peroxisome]
   Genes: GSTM4

675. (No11)
   2.8935e-08 prot_O15217 [extracellular] + pmet_HMR_2086 [peroxisome] → estrone-3,4-quinone [peroxisome] + GSH [peroxisome]
   Genes: GSTA4

676. (No12)
   2.8935e-08 prot_Q9Y2Q3 [extracellular] + pmet_HMR_2086 [peroxisome] → estrone-3,4-quinone [peroxisome] + GSH [peroxisome]
   Genes: GSTK1

677. (No13)
   2.8935e-08 prot_P28161 [extracellular] + pmet_HMR_2086 [peroxisome] → estrone-3,4-quinone [peroxisome] + GSH [peroxisome]
   Genes: GSTM2

678. (reversible) (No2)
   2.0276e-07 prot_P09211 [extracellular] + pmet_HMR_2086_REV [peroxisome] → 4-hydroxyestrone-2-S-glutathione [peroxisome]
   Genes: GSTP1

679. (reversible) (No3)
   2.0276e-07 prot_Q99735 [extracellular] + pmet_HMR_2086_REV [peroxisome] → 4-hydroxyestrone-2-S-glutathione [peroxisome]
   Genes: MGST2

680. (reversible) (No4)
   2.0276e-07 prot_O43708 [extracellular] + pmet_HMR_2086_REV [peroxisome] → 4-hydroxyestrone-2-S-glutathione [peroxisome]
   Genes: GSTZ1

681. (reversible) (No5)
   2.0276e-07 prot_P0CG30 [extracellular] + pmet_HMR_2086_REV [peroxisome] → 4-hydroxyestrone-2-S-glutathione [peroxisome]
   Genes: GSTT2B

682. (reversible) (No6)
   2.0276e-07 prot_P09488 [extracellular] + pmet_HMR_2086_REV [peroxisome] → 4-hydroxyestrone-2-S-glutathione [peroxisome]
   Genes: GSTM1

683. (reversible) (No7)
   2.0276e-07 prot_P21266 [extracellular] + pmet_HMR_2086_REV [peroxisome] → 4-hydroxyestrone-2-S-glutathione [peroxisome]
   Genes: GSTM3

684. (reversible) (No8)
   2.0276e-07 prot_O14880 [extracellular] + pmet_HMR_2086_REV [peroxisome] → 4-hydroxyestrone-2-S-glutathione [peroxisome]
   Genes: MGST3

685. (reversible) (No9)
   2.0276e-07 prot_P78417 [extracellular] + pmet_HMR_2086_REV [peroxisome] → 4-hydroxyestrone-2-S-glutathione [peroxisome]
   Genes: GSTO1

686. (reversible) (No10)
   2.0276e-07 prot_Q03013 [extracellular] + pmet_HMR_2086_REV [peroxisome] → 4-hydroxyestrone-2-S-glutathione [peroxisome]
   Genes: GSTM4

687. (reversible) (No11)
   2.0276e-07 prot_O15217 [extracellular] + pmet_HMR_2086_REV [peroxisome] → 4-hydroxyestrone-2-S-glutathione [peroxisome]
   Genes: GSTA4

688. (reversible) (No12)
   2.0276e-07 prot_Q9Y2Q3 [extracellular] + pmet_HMR_2086_REV [peroxisome] → 4-hydroxyestrone-2-S-glutathione [peroxisome]
   Genes: GSTK1

689. (reversible) (No13)
   2.0276e-07 prot_P28161 [extracellular] + pmet_HMR_2086_REV [peroxisome] → 4-hydroxyestrone-2-S-glutathione [peroxisome]
   Genes: GSTM2

690. (reversible) (No2)
   2.8935e-08 prot_P09211 [extracellular] + pmet_HMR_2113_REV [peroxisome] → 17beta-estradiol-2,3-quinone [peroxisome] + GSH [peroxisome]
   Genes: GSTP1

691. (reversible) (No3)
   2.8935e-08 prot_Q99735 [extracellular] + pmet_HMR_2113_REV [peroxisome] → 17beta-estradiol-2,3-quinone [peroxisome] + GSH [peroxisome]
   Genes: MGST2

692. (reversible) (No4)
   2.8935e-08 prot_O43708 [extracellular] + pmet_HMR_2113_REV [peroxisome] → 17beta-estradiol-2,3-quinone [peroxisome] + GSH [peroxisome]
   Genes: GSTZ1

693. (reversible) (No5)
   2.8935e-08 prot_P0CG30 [extracellular] + pmet_HMR_2113_REV [peroxisome] → 17beta-estradiol-2,3-quinone [peroxisome] + GSH [peroxisome]
   Genes: GSTT2B

694. (reversible) (No6)
   2.8935e-08 prot_P09488 [extracellular] + pmet_HMR_2113_REV [peroxisome] → 17beta-estradiol-2,3-quinone [peroxisome] + GSH [peroxisome]
   Genes: GSTM1

695. (reversible) (No7)
   2.8935e-08 prot_P21266 [extracellular] + pmet_HMR_2113_REV [peroxisome] → 17beta-estradiol-2,3-quinone [peroxisome] + GSH [peroxisome]
   Genes: GSTM3

696. (reversible) (No8)
   2.8935e-08 prot_O14880 [extracellular] + pmet_HMR_2113_REV [peroxisome] → 17beta-estradiol-2,3-quinone [peroxisome] + GSH [peroxisome]
   Genes: MGST3

697. (reversible) (No9)
   2.8935e-08 prot_P78417 [extracellular] + pmet_HMR_2113_REV [peroxisome] → 17beta-estradiol-2,3-quinone [peroxisome] + GSH [peroxisome]
   Genes: GSTO1

698. (reversible) (No10)
   2.8935e-08 prot_Q03013 [extracellular] + pmet_HMR_2113_REV [peroxisome] → 17beta-estradiol-2,3-quinone [peroxisome] + GSH [peroxisome]
   Genes: GSTM4

699. (reversible) (No11)
   2.8935e-08 prot_O15217 [extracellular] + pmet_HMR_2113_REV [peroxisome] → 17beta-estradiol-2,3-quinone [peroxisome] + GSH [peroxisome]
   Genes: GSTA4

700. (reversible) (No12)
   2.8935e-08 prot_Q9Y2Q3 [extracellular] + pmet_HMR_2113_REV [peroxisome] → 17beta-estradiol-2,3-quinone [peroxisome] + GSH [peroxisome]
   Genes: GSTK1

701. (reversible) (No13)
   2.8935e-08 prot_P28161 [extracellular] + pmet_HMR_2113_REV [peroxisome] → 17beta-estradiol-2,3-quinone [peroxisome] + GSH [peroxisome]
   Genes: GSTM2

702. (No2)
   2.0276e-07 prot_P09211 [extracellular] + pmet_HMR_2113 [peroxisome] → 2-hydroxy-17beta-estradiol-1-S-glutathione [peroxisome]
   Genes: GSTP1

703. (No3)
   2.0276e-07 prot_Q99735 [extracellular] + pmet_HMR_2113 [peroxisome] → 2-hydroxy-17beta-estradiol-1-S-glutathione [peroxisome]
   Genes: MGST2

704. (No4)
   2.0276e-07 prot_O43708 [extracellular] + pmet_HMR_2113 [peroxisome] → 2-hydroxy-17beta-estradiol-1-S-glutathione [peroxisome]
   Genes: GSTZ1

705. (No5)
   2.0276e-07 prot_P0CG30 [extracellular] + pmet_HMR_2113 [peroxisome] → 2-hydroxy-17beta-estradiol-1-S-glutathione [peroxisome]
   Genes: GSTT2B

706. (No6)
   2.0276e-07 prot_P09488 [extracellular] + pmet_HMR_2113 [peroxisome] → 2-hydroxy-17beta-estradiol-1-S-glutathione [peroxisome]
   Genes: GSTM1

707. (No7)
   2.0276e-07 prot_P21266 [extracellular] + pmet_HMR_2113 [peroxisome] → 2-hydroxy-17beta-estradiol-1-S-glutathione [peroxisome]
   Genes: GSTM3

708. (No8)
   2.0276e-07 prot_O14880 [extracellular] + pmet_HMR_2113 [peroxisome] → 2-hydroxy-17beta-estradiol-1-S-glutathione [peroxisome]
   Genes: MGST3

709. (No9)
   2.0276e-07 prot_P78417 [extracellular] + pmet_HMR_2113 [peroxisome] → 2-hydroxy-17beta-estradiol-1-S-glutathione [peroxisome]
   Genes: GSTO1

710. (No10)
   2.0276e-07 prot_Q03013 [extracellular] + pmet_HMR_2113 [peroxisome] → 2-hydroxy-17beta-estradiol-1-S-glutathione [peroxisome]
   Genes: GSTM4

711. (No11)
   2.0276e-07 prot_O15217 [extracellular] + pmet_HMR_2113 [peroxisome] → 2-hydroxy-17beta-estradiol-1-S-glutathione [peroxisome]
   Genes: GSTA4

712. (No12)
   2.0276e-07 prot_Q9Y2Q3 [extracellular] + pmet_HMR_2113 [peroxisome] → 2-hydroxy-17beta-estradiol-1-S-glutathione [peroxisome]
   Genes: GSTK1

713. (No13)
   2.0276e-07 prot_P28161 [extracellular] + pmet_HMR_2113 [peroxisome] → 2-hydroxy-17beta-estradiol-1-S-glutathione [peroxisome]
   Genes: GSTM2

714. (reversible) (No2)
   2.8935e-08 prot_P09211 [extracellular] + pmet_HMR_2109_REV [peroxisome] → 17beta-estradiol-2,3-quinone [peroxisome] + GSH [peroxisome]
   Genes: GSTP1

715. (reversible) (No3)
   2.8935e-08 prot_Q99735 [extracellular] + pmet_HMR_2109_REV [peroxisome] → 17beta-estradiol-2,3-quinone [peroxisome] + GSH [peroxisome]
   Genes: MGST2

716. (reversible) (No4)
   2.8935e-08 prot_O43708 [extracellular] + pmet_HMR_2109_REV [peroxisome] → 17beta-estradiol-2,3-quinone [peroxisome] + GSH [peroxisome]
   Genes: GSTZ1

717. (reversible) (No5)
   2.8935e-08 prot_P0CG30 [extracellular] + pmet_HMR_2109_REV [peroxisome] → 17beta-estradiol-2,3-quinone [peroxisome] + GSH [peroxisome]
   Genes: GSTT2B

718. (reversible) (No6)
   2.8935e-08 prot_P09488 [extracellular] + pmet_HMR_2109_REV [peroxisome] → 17beta-estradiol-2,3-quinone [peroxisome] + GSH [peroxisome]
   Genes: GSTM1

719. (reversible) (No7)
   2.8935e-08 prot_P21266 [extracellular] + pmet_HMR_2109_REV [peroxisome] → 17beta-estradiol-2,3-quinone [peroxisome] + GSH [peroxisome]
   Genes: GSTM3

720. (reversible) (No8)
   2.8935e-08 prot_O14880 [extracellular] + pmet_HMR_2109_REV [peroxisome] → 17beta-estradiol-2,3-quinone [peroxisome] + GSH [peroxisome]
   Genes: MGST3

721. (reversible) (No9)
   2.8935e-08 prot_P78417 [extracellular] + pmet_HMR_2109_REV [peroxisome] → 17beta-estradiol-2,3-quinone [peroxisome] + GSH [peroxisome]
   Genes: GSTO1

722. (reversible) (No10)
   2.8935e-08 prot_Q03013 [extracellular] + pmet_HMR_2109_REV [peroxisome] → 17beta-estradiol-2,3-quinone [peroxisome] + GSH [peroxisome]
   Genes: GSTM4

723. (reversible) (No11)
   2.8935e-08 prot_O15217 [extracellular] + pmet_HMR_2109_REV [peroxisome] → 17beta-estradiol-2,3-quinone [peroxisome] + GSH [peroxisome]
   Genes: GSTA4

724. (reversible) (No12)
   2.8935e-08 prot_Q9Y2Q3 [extracellular] + pmet_HMR_2109_REV [peroxisome] → 17beta-estradiol-2,3-quinone [peroxisome] + GSH [peroxisome]
   Genes: GSTK1

725. (reversible) (No13)
   2.8935e-08 prot_P28161 [extracellular] + pmet_HMR_2109_REV [peroxisome] → 17beta-estradiol-2,3-quinone [peroxisome] + GSH [peroxisome]
   Genes: GSTM2

726. (No2)
   2.0276e-07 prot_P09211 [extracellular] + pmet_HMR_2109 [peroxisome] → 2-hydroxy-17beta-estradiol-4-S-glutathione [peroxisome]
   Genes: GSTP1

727. (No3)
   2.0276e-07 prot_Q99735 [extracellular] + pmet_HMR_2109 [peroxisome] → 2-hydroxy-17beta-estradiol-4-S-glutathione [peroxisome]
   Genes: MGST2

728. (No4)
   2.0276e-07 prot_O43708 [extracellular] + pmet_HMR_2109 [peroxisome] → 2-hydroxy-17beta-estradiol-4-S-glutathione [peroxisome]
   Genes: GSTZ1

729. (No5)
   2.0276e-07 prot_P0CG30 [extracellular] + pmet_HMR_2109 [peroxisome] → 2-hydroxy-17beta-estradiol-4-S-glutathione [peroxisome]
   Genes: GSTT2B

730. (No6)
   2.0276e-07 prot_P09488 [extracellular] + pmet_HMR_2109 [peroxisome] → 2-hydroxy-17beta-estradiol-4-S-glutathione [peroxisome]
   Genes: GSTM1

731. (No7)
   2.0276e-07 prot_P21266 [extracellular] + pmet_HMR_2109 [peroxisome] → 2-hydroxy-17beta-estradiol-4-S-glutathione [peroxisome]
   Genes: GSTM3

732. (No8)
   2.0276e-07 prot_O14880 [extracellular] + pmet_HMR_2109 [peroxisome] → 2-hydroxy-17beta-estradiol-4-S-glutathione [peroxisome]
   Genes: MGST3

733. (No9)
   2.0276e-07 prot_P78417 [extracellular] + pmet_HMR_2109 [peroxisome] → 2-hydroxy-17beta-estradiol-4-S-glutathione [peroxisome]
   Genes: GSTO1

734. (No10)
   2.0276e-07 prot_Q03013 [extracellular] + pmet_HMR_2109 [peroxisome] → 2-hydroxy-17beta-estradiol-4-S-glutathione [peroxisome]
   Genes: GSTM4

735. (No11)
   2.0276e-07 prot_O15217 [extracellular] + pmet_HMR_2109 [peroxisome] → 2-hydroxy-17beta-estradiol-4-S-glutathione [peroxisome]
   Genes: GSTA4

736. (No12)
   2.0276e-07 prot_Q9Y2Q3 [extracellular] + pmet_HMR_2109 [peroxisome] → 2-hydroxy-17beta-estradiol-4-S-glutathione [peroxisome]
   Genes: GSTK1

737. (No13)
   2.0276e-07 prot_P28161 [extracellular] + pmet_HMR_2109 [peroxisome] → 2-hydroxy-17beta-estradiol-4-S-glutathione [peroxisome]
   Genes: GSTM2

738. (reversible) (No2)
   2.8935e-08 prot_P09211 [extracellular] + pmet_HMR_2098_REV [peroxisome] → 17beta-estradiol-3,4-quinone [peroxisome] + GSH [peroxisome]
   Genes: GSTP1

739. (reversible) (No3)
   2.8935e-08 prot_Q99735 [extracellular] + pmet_HMR_2098_REV [peroxisome] → 17beta-estradiol-3,4-quinone [peroxisome] + GSH [peroxisome]
   Genes: MGST2

740. (reversible) (No4)
   2.8935e-08 prot_O43708 [extracellular] + pmet_HMR_2098_REV [peroxisome] → 17beta-estradiol-3,4-quinone [peroxisome] + GSH [peroxisome]
   Genes: GSTZ1

741. (reversible) (No5)
   2.8935e-08 prot_P0CG30 [extracellular] + pmet_HMR_2098_REV [peroxisome] → 17beta-estradiol-3,4-quinone [peroxisome] + GSH [peroxisome]
   Genes: GSTT2B

742. (reversible) (No6)
   2.8935e-08 prot_P09488 [extracellular] + pmet_HMR_2098_REV [peroxisome] → 17beta-estradiol-3,4-quinone [peroxisome] + GSH [peroxisome]
   Genes: GSTM1

743. (reversible) (No7)
   2.8935e-08 prot_P21266 [extracellular] + pmet_HMR_2098_REV [peroxisome] → 17beta-estradiol-3,4-quinone [peroxisome] + GSH [peroxisome]
   Genes: GSTM3

744. (reversible) (No8)
   2.8935e-08 prot_O14880 [extracellular] + pmet_HMR_2098_REV [peroxisome] → 17beta-estradiol-3,4-quinone [peroxisome] + GSH [peroxisome]
   Genes: MGST3

745. (reversible) (No9)
   2.8935e-08 prot_P78417 [extracellular] + pmet_HMR_2098_REV [peroxisome] → 17beta-estradiol-3,4-quinone [peroxisome] + GSH [peroxisome]
   Genes: GSTO1

746. (reversible) (No10)
   2.8935e-08 prot_Q03013 [extracellular] + pmet_HMR_2098_REV [peroxisome] → 17beta-estradiol-3,4-quinone [peroxisome] + GSH [peroxisome]
   Genes: GSTM4

747. (reversible) (No11)
   2.8935e-08 prot_O15217 [extracellular] + pmet_HMR_2098_REV [peroxisome] → 17beta-estradiol-3,4-quinone [peroxisome] + GSH [peroxisome]
   Genes: GSTA4

748. (reversible) (No12)
   2.8935e-08 prot_Q9Y2Q3 [extracellular] + pmet_HMR_2098_REV [peroxisome] → 17beta-estradiol-3,4-quinone [peroxisome] + GSH [peroxisome]
   Genes: GSTK1

749. (reversible) (No13)
   2.8935e-08 prot_P28161 [extracellular] + pmet_HMR_2098_REV [peroxisome] → 17beta-estradiol-3,4-quinone [peroxisome] + GSH [peroxisome]
   Genes: GSTM2

750. (No2)
   2.0276e-07 prot_P09211 [extracellular] + pmet_HMR_2098 [peroxisome] → 4-hydroxy-17beta-estradiol-2-S-glutathione [peroxisome]
   Genes: GSTP1

751. (No3)
   2.0276e-07 prot_Q99735 [extracellular] + pmet_HMR_2098 [peroxisome] → 4-hydroxy-17beta-estradiol-2-S-glutathione [peroxisome]
   Genes: MGST2

752. (No4)
   2.0276e-07 prot_O43708 [extracellular] + pmet_HMR_2098 [peroxisome] → 4-hydroxy-17beta-estradiol-2-S-glutathione [peroxisome]
   Genes: GSTZ1

753. (No5)
   2.0276e-07 prot_P0CG30 [extracellular] + pmet_HMR_2098 [peroxisome] → 4-hydroxy-17beta-estradiol-2-S-glutathione [peroxisome]
   Genes: GSTT2B

754. (No6)
   2.0276e-07 prot_P09488 [extracellular] + pmet_HMR_2098 [peroxisome] → 4-hydroxy-17beta-estradiol-2-S-glutathione [peroxisome]
   Genes: GSTM1

755. (No7)
   2.0276e-07 prot_P21266 [extracellular] + pmet_HMR_2098 [peroxisome] → 4-hydroxy-17beta-estradiol-2-S-glutathione [peroxisome]
   Genes: GSTM3

756. (No8)
   2.0276e-07 prot_O14880 [extracellular] + pmet_HMR_2098 [peroxisome] → 4-hydroxy-17beta-estradiol-2-S-glutathione [peroxisome]
   Genes: MGST3

757. (No9)
   2.0276e-07 prot_P78417 [extracellular] + pmet_HMR_2098 [peroxisome] → 4-hydroxy-17beta-estradiol-2-S-glutathione [peroxisome]
   Genes: GSTO1

758. (No10)
   2.0276e-07 prot_Q03013 [extracellular] + pmet_HMR_2098 [peroxisome] → 4-hydroxy-17beta-estradiol-2-S-glutathione [peroxisome]
   Genes: GSTM4

759. (No11)
   2.0276e-07 prot_O15217 [extracellular] + pmet_HMR_2098 [peroxisome] → 4-hydroxy-17beta-estradiol-2-S-glutathione [peroxisome]
   Genes: GSTA4

760. (No12)
   2.0276e-07 prot_Q9Y2Q3 [extracellular] + pmet_HMR_2098 [peroxisome] → 4-hydroxy-17beta-estradiol-2-S-glutathione [peroxisome]
   Genes: GSTK1

761. (No13)
   2.0276e-07 prot_P28161 [extracellular] + pmet_HMR_2098 [peroxisome] → 4-hydroxy-17beta-estradiol-2-S-glutathione [peroxisome]
   Genes: GSTM2

762. (No2)
   2.8935e-08 prot_P09211 [extracellular] + pmet_HMR_2075 [peroxisome] → estrone-2,3-quinone [peroxisome] + GSH [peroxisome]
   Genes: GSTP1

763. (No3)
   2.8935e-08 prot_Q99735 [extracellular] + pmet_HMR_2075 [peroxisome] → estrone-2,3-quinone [peroxisome] + GSH [peroxisome]
   Genes: MGST2

764. (No4)
   2.8935e-08 prot_O43708 [extracellular] + pmet_HMR_2075 [peroxisome] → estrone-2,3-quinone [peroxisome] + GSH [peroxisome]
   Genes: GSTZ1

765. (No5)
   2.8935e-08 prot_P0CG30 [extracellular] + pmet_HMR_2075 [peroxisome] → estrone-2,3-quinone [peroxisome] + GSH [peroxisome]
   Genes: GSTT2B

766. (No6)
   2.8935e-08 prot_P09488 [extracellular] + pmet_HMR_2075 [peroxisome] → estrone-2,3-quinone [peroxisome] + GSH [peroxisome]
   Genes: GSTM1

767. (No7)
   2.8935e-08 prot_P21266 [extracellular] + pmet_HMR_2075 [peroxisome] → estrone-2,3-quinone [peroxisome] + GSH [peroxisome]
   Genes: GSTM3

768. (No8)
   2.8935e-08 prot_O14880 [extracellular] + pmet_HMR_2075 [peroxisome] → estrone-2,3-quinone [peroxisome] + GSH [peroxisome]
   Genes: MGST3

769. (No9)
   2.8935e-08 prot_P78417 [extracellular] + pmet_HMR_2075 [peroxisome] → estrone-2,3-quinone [peroxisome] + GSH [peroxisome]
   Genes: GSTO1

770. (No10)
   2.8935e-08 prot_Q03013 [extracellular] + pmet_HMR_2075 [peroxisome] → estrone-2,3-quinone [peroxisome] + GSH [peroxisome]
   Genes: GSTM4

771. (No11)
   2.8935e-08 prot_O15217 [extracellular] + pmet_HMR_2075 [peroxisome] → estrone-2,3-quinone [peroxisome] + GSH [peroxisome]
   Genes: GSTA4

772. (No12)
   2.8935e-08 prot_Q9Y2Q3 [extracellular] + pmet_HMR_2075 [peroxisome] → estrone-2,3-quinone [peroxisome] + GSH [peroxisome]
   Genes: GSTK1

773. (No13)
   2.8935e-08 prot_P28161 [extracellular] + pmet_HMR_2075 [peroxisome] → estrone-2,3-quinone [peroxisome] + GSH [peroxisome]
   Genes: GSTM2

774. (reversible) (No2)
   2.0276e-07 prot_P09211 [extracellular] + pmet_HMR_2075_REV [peroxisome] → 2-hydroxyestrone-4-S-glutathione [peroxisome]
   Genes: GSTP1

775. (reversible) (No3)
   2.0276e-07 prot_Q99735 [extracellular] + pmet_HMR_2075_REV [peroxisome] → 2-hydroxyestrone-4-S-glutathione [peroxisome]
   Genes: MGST2

776. (reversible) (No4)
   2.0276e-07 prot_O43708 [extracellular] + pmet_HMR_2075_REV [peroxisome] → 2-hydroxyestrone-4-S-glutathione [peroxisome]
   Genes: GSTZ1

777. (reversible) (No5)
   2.0276e-07 prot_P0CG30 [extracellular] + pmet_HMR_2075_REV [peroxisome] → 2-hydroxyestrone-4-S-glutathione [peroxisome]
   Genes: GSTT2B

778. (reversible) (No6)
   2.0276e-07 prot_P09488 [extracellular] + pmet_HMR_2075_REV [peroxisome] → 2-hydroxyestrone-4-S-glutathione [peroxisome]
   Genes: GSTM1

779. (reversible) (No7)
   2.0276e-07 prot_P21266 [extracellular] + pmet_HMR_2075_REV [peroxisome] → 2-hydroxyestrone-4-S-glutathione [peroxisome]
   Genes: GSTM3

780. (reversible) (No8)
   2.0276e-07 prot_O14880 [extracellular] + pmet_HMR_2075_REV [peroxisome] → 2-hydroxyestrone-4-S-glutathione [peroxisome]
   Genes: MGST3

781. (reversible) (No9)
   2.0276e-07 prot_P78417 [extracellular] + pmet_HMR_2075_REV [peroxisome] → 2-hydroxyestrone-4-S-glutathione [peroxisome]
   Genes: GSTO1

782. (reversible) (No10)
   2.0276e-07 prot_Q03013 [extracellular] + pmet_HMR_2075_REV [peroxisome] → 2-hydroxyestrone-4-S-glutathione [peroxisome]
   Genes: GSTM4

783. (reversible) (No11)
   2.0276e-07 prot_O15217 [extracellular] + pmet_HMR_2075_REV [peroxisome] → 2-hydroxyestrone-4-S-glutathione [peroxisome]
   Genes: GSTA4

784. (reversible) (No12)
   2.0276e-07 prot_Q9Y2Q3 [extracellular] + pmet_HMR_2075_REV [peroxisome] → 2-hydroxyestrone-4-S-glutathione [peroxisome]
   Genes: GSTK1

785. (reversible) (No13)
   2.0276e-07 prot_P28161 [extracellular] + pmet_HMR_2075_REV [peroxisome] → 2-hydroxyestrone-4-S-glutathione [peroxisome]
   Genes: GSTM2

786. (No2)
   2.8935e-08 prot_P09211 [extracellular] + pmet_HMR_2071 [peroxisome] → estrone-2,3-quinone [peroxisome] + GSH [peroxisome]
   Genes: GSTP1

787. (No3)
   2.8935e-08 prot_Q99735 [extracellular] + pmet_HMR_2071 [peroxisome] → estrone-2,3-quinone [peroxisome] + GSH [peroxisome]
   Genes: MGST2

788. (No4)
   2.8935e-08 prot_O43708 [extracellular] + pmet_HMR_2071 [peroxisome] → estrone-2,3-quinone [peroxisome] + GSH [peroxisome]
   Genes: GSTZ1

789. (No5)
   2.8935e-08 prot_P0CG30 [extracellular] + pmet_HMR_2071 [peroxisome] → estrone-2,3-quinone [peroxisome] + GSH [peroxisome]
   Genes: GSTT2B

790. (No6)
   2.8935e-08 prot_P09488 [extracellular] + pmet_HMR_2071 [peroxisome] → estrone-2,3-quinone [peroxisome] + GSH [peroxisome]
   Genes: GSTM1

791. (No7)
   2.8935e-08 prot_P21266 [extracellular] + pmet_HMR_2071 [peroxisome] → estrone-2,3-quinone [peroxisome] + GSH [peroxisome]
   Genes: GSTM3

792. (No8)
   2.8935e-08 prot_O14880 [extracellular] + pmet_HMR_2071 [peroxisome] → estrone-2,3-quinone [peroxisome] + GSH [peroxisome]
   Genes: MGST3

793. (No9)
   2.8935e-08 prot_P78417 [extracellular] + pmet_HMR_2071 [peroxisome] → estrone-2,3-quinone [peroxisome] + GSH [peroxisome]
   Genes: GSTO1

794. (No10)
   2.8935e-08 prot_Q03013 [extracellular] + pmet_HMR_2071 [peroxisome] → estrone-2,3-quinone [peroxisome] + GSH [peroxisome]
   Genes: GSTM4

795. (No11)
   2.8935e-08 prot_O15217 [extracellular] + pmet_HMR_2071 [peroxisome] → estrone-2,3-quinone [peroxisome] + GSH [peroxisome]
   Genes: GSTA4

796. (No12)
   2.8935e-08 prot_Q9Y2Q3 [extracellular] + pmet_HMR_2071 [peroxisome] → estrone-2,3-quinone [peroxisome] + GSH [peroxisome]
   Genes: GSTK1

797. (No13)
   2.8935e-08 prot_P28161 [extracellular] + pmet_HMR_2071 [peroxisome] → estrone-2,3-quinone [peroxisome] + GSH [peroxisome]
   Genes: GSTM2

798. (No1)
   4-hydroxyestrone [endoplasmic reticulum] + H+ [endoplasmic reticulum] + H2O2 [endoplasmic reticulum] + 2.9026e-07 prot_P30041 [extracellular] → estrone-3,4-semiquinone [endoplasmic reticulum] + 2 H2O [endoplasmic reticulum]
   Genes: PRDX6

799. (reversible) (No1)
   estrone-3,4-semiquinone [endoplasmic reticulum] + 2 H2O [endoplasmic reticulum] + 1.3275e-08 prot_P30041 [extracellular] → 4-hydroxyestrone [endoplasmic reticulum] + H+ [endoplasmic reticulum] + H2O2 [endoplasmic reticulum]
   Genes: PRDX6

800. (No1)
   17beta-estradiol-3,4-semiquinone [lysosome] + 2 H2O [lysosome] + 1.3275e-08 prot_P30041 [extracellular] → 4-hydroxy-17beta-estradiol [lysosome] + H2O2 [lysosome]
   Genes: PRDX6

801. (reversible) (No1)
   4-hydroxy-17beta-estradiol [lysosome] + H2O2 [lysosome] + 2.9026e-07 prot_P30041 [extracellular] → 17beta-estradiol-3,4-semiquinone [lysosome] + 2 H2O [lysosome]
   Genes: PRDX6

802. (No1)
   17beta-estradiol-2,3-semiquinone [lysosome] + 2 H2O [lysosome] + 1.3275e-08 prot_P30041 [extracellular] → 2-hydroxyestradiol-17beta [lysosome] + H+ [lysosome] + H2O2 [lysosome]
   Genes: PRDX6

803. (reversible) (No1)
   2-hydroxyestradiol-17beta [lysosome] + H+ [lysosome] + H2O2 [lysosome] + 2.9026e-07 prot_P30041 [extracellular] → 17beta-estradiol-2,3-semiquinone [lysosome] + 2 H2O [lysosome]
   Genes: PRDX6